Fructose and mannose metabolism in an organism or community that the file does not name
Subsystem of SRR9220567.asm1 (Gibbons-Lab/2021_microbiome_course_data), a genome-scale metabolic model of an organism or community that the file does not name. It holds 8 reactions and 13 genes.
The model file names no subsystems; reactions are grouped by the subsystem or pathway that their identifiers have in BiGG, VMH, KEGG or MetaCyc, so a group may be only a fragment of its pathway.

reaction | equation | compartment | EC | gene rule | PMID
A6PAG | ATP + D-Galactose => ADP + D-Galactose 6-phosphate + H+ | cytosol | - | k141_524_75 | -
CD6P | CTP + D-Fructose 6-phosphate => CDP + D-Fructose 1,6-bisphosphate + H+ | cytosol | - | k141_312_52 | -
D Fructose 1 phosphate D glyceraldehyde 3 phosphate lyase | D-Fructose 1-phosphate <=> Dihydroxyacetone phosphate + D-Glyceraldehyde | cytosol | 4.1.2.13 | k141_164_34 or k141_292_63 or k141_407_9 | -
ID6P | D-Fructose 6-phosphate + ITP => D-Fructose 1,6-bisphosphate + H+ + IDP | cytosol | - | k141_312_52 | -
Mannose 1 phosphate guanylyltransferase | GTP + H+ + D-Mannose 1-phosphate => GDP-D-mannose + Diphosphate | cytosol | 2.7.7.13 | k141_164_75 or k141_24_3 or k141_376_24 | -
L-rhamnose transport via proton symport | H+ [extracellular space] + L-Rhamnose [extracellular space] => H+ [cytosol] + L-Rhamnose [cytosol] | several | - | k141_283_104 | -
D sorbitol dehydrogenase  D fructose producing | NAD+ + D-Sorbitol => D-Fructose + H+ + NADH | cytosol | 1.1.1.14, 1.1.1.15 | k141_240_11 or k141_283_103 or k141_283_105 or k141_417_23 | -
UTP:D-fructose-6-phosphate 1-phosphotransferase EC:2.7.1.11 | D-Fructose 6-phosphate + UTP => D-Fructose 1,6-bisphosphate + H+ + UDP | cytosol | - | k141_312_52 | -